Pyrimidine catabolism in Enterococcus faecium Aus0004
Subsystem of AGORA2 Enterococcus faecium Aus0004, a genome-scale metabolic model of Enterococcus faecium Aus0004, version 2.01. It holds 13 reactions and 15 genes.

1. ATP:2-deoxy-5-hydroxymethylcytidine-5-diphosphate phosphotransferase (2DOHMC5DPT)
   2-Deoxy-5-hydroxymethylcytidine-5-diphosphate + ATP <-> 2-Deoxy-5-hydroxymethylcytidine-5-triphosphate + ADP  (cytosol)
   Genes: WP_002293327.1

2. dCMP deaminase irreversible (DCMPDAi)
   dCMP + H2O + H+ -> dUMP + Ammonium  (cytosol)
   Genes: EFAU004_RS05320

3. dCTP aminohydrolase (dUMP-forming) (DCTPAH)
   dCTP + 2 H2O -> dUMP + Ammonium + Diphosphate  (cytosol)
   Genes: EFAU004_RS00385 or E6A31_RS00255 [WP_002289205.1]
   MetaNetX MNXR93919

4. Deoxycytidine Deaminase (DCYTD), EC 3.5.4.5
   Deoxycytidine + H2O + H+ -> Deoxyuridine + Ammonium  (cytosol)
   Genes: (EFAU004_RS00385 or E6A31_RS00255 [WP_002289205.1]) or EFAU004_RS03730
   Rhea 13436; KEGG R02485; MetaNetX MNXR97207

5. NAD dependent dihydoorotic acid dehydrogenase (DHORDnad)
   (S)-dihydroorotate + NAD+ -> H+ + NADH + Orotate  (cytosol)
   Genes: 1155766.14.993_11.peg or 1155766.14.994_10.peg

6. Dihydropyrimidinase (5, 6-Dihydrouracil) (DHPM1), EC 3.5.2.2
   5,6-dihydrouracil + H2O -> N-carbamoyl-beta-alaninate + H+  (cytosol)
   Genes: EFAU004_RS06960
   Rhea 16124; KEGG R02269; MetaNetX MNXR97432

7. DUTP Diphosphatase (DUTPDP), EC 3.6.1.-, 3.6.1.23, 3.6.1.9
   dUTP + H2O -> dUMP + H+ + Diphosphate  (cytosol)
   Genes: EFAU004_RS13360 or (E6A31_RS05850 [WP_002289121.1] or EFAU004_RS05285)
   Rhea 10251; KEGG R02100; MetaNetX MNXR97822

8. 5, 6-Dihydrouracil:NAD+ Oxidoreductase (r0236), EC 1.3.1.1
   5,6-dihydrouracil + NAD+ -> H+ + NADH + uracil  (cytosol)
   Genes: EFAU004_RS07915 or E6A31_RS07455 [WP_002289140.1]
   MetaNetX MNXR5810

9. Pyrimidine-Nucleoside Phosphorylase (Uracil) (PYNP2r), EC 2.4.2.2, 2.4.2.3
   phosphate + Uridine <-> alpha-D-Ribose 1-phosphate + uracil  (cytosol)
   Genes: EFAU004_RS00375 or E6A31_RS00245 [WP_002289207.1]
   Rhea 24391; KEGG R01876; MetaNetX MNXR103377

10. pyrimidine nucleoside phosphorylase cytosine (PYNP1r), EC 2.4.2.2
   cytosine + alpha-D-Ribose 1-phosphate <-> Cytidine + phosphate  (cytosol)
   Genes: EFAU004_RS00375 or E6A31_RS00245 [WP_002289207.1]
   MetaNetX MNXR4547

11. Cytidine Deaminase (CYTD), EC 3.5.4.5
   Cytidine + H2O + H+ -> Ammonium + Uridine  (cytosol)
   Genes: (E6A31_RS00255 [WP_002289205.1] or EFAU004_RS00385) or EFAU004_RS03730
   Rhea 16072; KEGG R01878; MetaNetX MNXR97039

12. 5, 6-Dihydrothymine:NAD+ Oxidoreductase (r0330), EC 1.3.1.1
   H+ + NADH + Thymine -> 5,6-dihydrothymine + NAD+  (cytosol)
   Genes: EFAU004_RS07915 or E6A31_RS07455 [WP_002289140.1]
   KEGG R01414; MetaNetX MNXR105323

13. Dihydropyrimidinase (Dihydrothymine) (DHPM2), EC 3.5.2.2
   5,6-dihydrothymine + H2O -> 3-Ureidoisobutyrate + H+  (cytosol)
   Genes: EFAU004_RS06960
   MetaNetX MNXR97433